One subsystem of Context-specific HBEC model from Recon3D via FASTCORE (MSBIDynamics/HMPV-Host-VBOF), a genome-scale metabolic model of Homo sapiens: 15 reactions and 12 genes.

reaction | equation | compartment | EC | gene rule | PMID
Ferrochelatase, Mitochondrial | Iron (Fe2+) + Protoporphyrin → 2 Proton + Protoheme | mitochondrion | 4.99.1.1 | FECH or FECH | 7983009
Fe3+ Reduction (Ascorbate) | L-Ascorbate + 2 Iron (Fe3+) → Proton + Dehydroascorbide + 2 Iron (Fe2+) | extracellular | - | CYBRD1 | 11230685, 12755454
Porphobilinogen Synthase | 2 5-Amino-4-Oxopentanoate → 2 Water + Proton + Porphobilinogen | cytoplasm | 4.2.1.24 | ALAD or ALAD | -
Hydroxymethylbilane Synthase | Water + 4 Porphobilinogen → 4 Ammonium + Hydroxymethylbilane | cytoplasm | 4.3.1.8 | HMBS | 2875434
Uroporphyrinogen-Iii Synthase | Hydroxymethylbilane → Water + Uroporphyrinogen Iii | cytoplasm | 4.2.1.75 | UROS | 3174619
Uroporphyrinogen Decarboxylase (Uroporphyrinogen Iii) | 4 Proton + Uroporphyrinogen Iii → 4 Carbon Dioxide + Coproporphyrinogen Iii | cytoplasm | 4.1.1.37 | UROD | 3015909
RE3052C | Coproporphyrinogen Iii → 6 Proton + Coproporphyrin Iii | cytoplasm | 1.1.1.184 | - | 11281297
Coproporphyrinogen Oxidase (O2 Required) | Oxygen + 2 Proton + Coproporphyrinogen Iii → 2 Water + 2 Carbon Dioxide + Protoporphyrinogen Ix | cytoplasm | 1.3.3.3 | CPOX | 8407975
Protoporphyrinogen Oxidase | 3 Oxygen + Protoporphyrinogen Ix → 3 Hydrogen Peroxide + Protoporphyrin | cytoplasm | 1.3.3.4 | PPOX | -
HMR 4771 | Water + Uroporphyrinogeni ⇌ Hydroxymethylbilane | cytoplasm | - | - | -
Uroporphyrinogen Decarboxylase | 4 Proton + Uroporphyrinogeni → 4 Carbon Dioxide + Coproporphyrinogen I | cytoplasm | 4.1.1.37 | UROD | 17360334
RE3051 | Coproporphyrinogen I ⇌ 6 Proton + Coproporphyrin I | cytoplasm | 1.1.1.184 | - | 11281297
Heme Oxygenase (Biliverdin-Producing) | 3 Oxygen + Flavin Adenine Dinucleotide Reduced + Hemoglobin → 3 Water + Biliverdin + Carbon Monoxide + Flavin Adenine Dinucleotide Oxidized + Iron (Fe3+) + Globin | cytoplasm | 1.14.99.3 | HMOX1 or HMOX2 | -
HMR_9717 | Protoheme + Globin → Hemoglobin | cytoplasm | 3.3.2.9 | - | -
Bilirubin:NAD+ Oxidoreductase | Proton + Nicotinamide Adenine Dinucleotide - Reduced + Biliverdin → Nicotinamide Adenine Dinucleotide + Bilirubin | cytoplasm | 1.3.1.24 | BLVRB or BLVRA | -

Genes: FECH, CYBRD1, CPOX, HMBS, ALAD, UROS, UROD, PPOX, HMOX1, HMOX2, BLVRB, BLVRA

Subsystem: Heme synthesis